acyl-CoA hydrolysis in an organism or community that the file does not name
Subsystem of Generated from BioCyc Pathway/Genome Database (SystemsBioinformatics/pub-data), a genome-scale metabolic model of an organism or community that the file does not name. It holds 4 reactions and 2 genes.

reaction | equation | compartment | EC | gene rule | PMID
THIOESTER-RXN-CPD-17638/WATER//CPD-17637/CO-A/PROTON.39. | 7-hydroxylauroyl-CoA + H2O → 7-hydroxylaurate + coenzyme A + H+ | CCO-CYTOSOL | 3.1.2.2 | (BP2807) or (BP1733) | -
THIOESTER-RXN-CPD-14675/WATER//PRISTANATE/CO-A/PROTON.40. | pristanoyl-CoA + H2O → pristanate + coenzyme A + H+ | CCO-CYTOSOL | 3.1.2.2 | (BP2807) or (BP1733) | -
THIOESTER-RXN-CPD-10267/WATER//CPD-3617/CO-A/PROTON.38. | decanoyl-CoA + H2O → decanoate + coenzyme A + H+ | CCO-CYTOSOL | 3.1.2.2 | (BP2807) or (BP1733) | -
THIOESTER-RXN-CPD-196/WATER//CPD-195/CO-A/PROTON.35. | octanoyl-CoA + H2O → octanoate + coenzyme A + H+ | CCO-CYTOSOL | 3.1.2.2 | (BP2807) or (BP1733) | -

Genes: BP2807, BP1733